# De Novo Triacylglycerol Biosynthesis TG(18:1(9Z)/22:5(4Z,7Z,10Z,13Z,16Z)/18:3(6Z,9Z,12Z)) (SMP0022453, PW023328)

Organism: Homo sapiens
Category: Metabolite Pathway / Metabolic

## Description
A triglyceride (TG, triacylglycerol, TAG, or triacylglyceride) is an ester derived from glycerol and three fatty acids. Triglycerides are the main constituents of body fat in humans and other animals, as well as vegetable fat. They are also present in the blood to enable the bidirectional transference of adipose fat and blood glucose from the liver, and are a major component of human skin oils. (Wikipedia) De novo biosynthesis of triglycerides is also known as the phosphatidic acid pathway, and it is mainly associated with the liver and adipose tissue. All membrane-localized enzymes are coloured dark green in the image. First, dihydroxyacetone phosphate (or glycerone phosphate) from glycolysis is used by the cytosolic enzyme glycerol-3-phosphate dehydrogenase [NAD(+)] to synthesize sn-glycerol 3-phosphate. Second, the mitochondrial outer membrane enzyme glycerol-3-phosphate acyltransferase esterifies an acyl-group to the sn-1 position of sn-glycerol 3-phosphate to form 1-acyl-sn-glycerol 3-phosphate (lysophosphatidic acid or LPA). The next three steps are localized to the endoplasmic reticulum membrane. The enzyme 1-acyl-sn-glycerol-3-phosphate acyltransferase converts LPA into phosphatidic acid (1,2-diacyl-sn-glycerol 3-phosphate) by esterifying an acyl-group to the sn-2 position of the glycerol backbone. Next, magnesium-dependent phosphatidate phosphatase catalyzes the conversion of phosphatidic acid into diacylglycerol. Last, the enzyme diacylglycerol O-acyltransferase synthesizes triacylglycerol from diacylglycerol and a fatty acyl-CoA.

## Reactions
1. NADH + Dihydroxyacetone phosphate + Hydrogen Ion => NAD + Glycerol 3-phosphate; catalysed by Glycerol-3-phosphate dehydrogenase [NAD(+)], cytoplasmic (GPD1)
2. Oleoyl-CoA + Glycerol 3-phosphate => Coenzyme A + LPA(18:1(9Z)/0:0); catalysed by Glycerol-3-phosphate acyltransferase 1, mitochondrial (GPAM)
3. Osbondoyl-CoA + LPA(18:1(9Z)/0:0) => Coenzyme A + PA(18:1(9Z)/22:5(4Z,7Z,10Z,13Z,16Z)); catalysed by 1-acyl-sn-glycerol-3-phosphate acyltransferase alpha (AGPAT1)
4. Water + PA(18:1(9Z)/22:5(4Z,7Z,10Z,13Z,16Z)) => DG(18:1(9Z)/22:5(4Z,7Z,10Z,13Z,16Z)/0:0) + Phosphate; catalysed by Phosphatidate phosphatase LPIN1 (LPIN1)
5. DG(18:1(9Z)/22:5(4Z,7Z,10Z,13Z,16Z)/0:0) + gamma-Linolenoyl-CoA => Coenzyme A + TG(18:1(9Z)/22:5(4Z,7Z,10Z,13Z,16Z)/18:3(6Z,9Z,12Z)); catalysed by Diacylglycerol O-acyltransferase 1 (DGAT1)

## Linked pathways
Glycolysis via Dihydroxyacetone phosphate

## Proteins
Glycerol-3-phosphate acyltransferase 1, mitochondrial (GPAM, Q9HCL2); Glycerol-3-phosphate dehydrogenase [NAD(+)], cytoplasmic (GPD1, P21695); 1-acyl-sn-glycerol-3-phosphate acyltransferase alpha (AGPAT1, Q99943); Diacylglycerol O-acyltransferase 1 (DGAT1, O75907); Phosphatidate phosphatase LPIN1 (LPIN1, Q14693)

## Metabolites
Coenzyme A; DG(18:1(9Z)/22:5(4Z,7Z,10Z,13Z,16Z)/0:0); Dihydroxyacetone phosphate; Glycerol 3-phosphate; Hydrogen Ion; LPA(18:1(9Z)/0:0); NAD; NADH; Oleoyl-CoA; Osbondoyl-CoA; PA(18:1(9Z)/22:5(4Z,7Z,10Z,13Z,16Z)); Phosphate; TG(18:1(9Z)/22:5(4Z,7Z,10Z,13Z,16Z)/18:3(6Z,9Z,12Z)); Water; gamma-Linolenoyl-CoA

## References
PMID 18238778, PMID 21873652, PMID 16214399, PMID 8944226, PMID 24549054, PMID 7772607, PMID 14702039, PMID 17974005